Path2Models BMID000000141813: Steroid biosynthesis
Organism: Lysinibacillus sphaericus (strain C3-41)
2 reactions and 1 gene.
The model assigns no subsystems; reactions are grouped by the KEGG pathway of their KEGG reaction, so a group may be only a fragment of its pathway. Arrows are two-way because the pipeline did not curate directions.

1. farnesyl-diphosphate:farnesyl-diphosphate farnesyltransferase (MNXR59177_i), EC 2.5.1.-, 2.5.1.103, 2.5.1.21, 2.5.1.96
   2 Farnesyl diphosphate <-> diphosphate(3-) + presqualene diphosphate  (intracellular)
   Genes: Bsph_2162

2. presqualene-diphosphate diphosphate-lyase (reducing, squalene-forming) (MNXR8602_i), EC 1.3.1.-, 1.3.1.96, 2.5.1.21
   H(+) + presqualene diphosphate + NADPH <-> diphosphate(3-) + squalene + NADP(+)  (intracellular)
   Genes: Bsph_2162